One subsystem of bin29.mdl (vicru93/Community-scale-metabolic-modelling-in-AD), a genome-scale metabolic model of an organism or community that the file does not name: 14 reactions and 40 genes.
The model file names no subsystems; reactions are grouped by the subsystem or pathway that their identifiers have in BiGG, VMH, KEGG or MetaCyc, so a group may be only a fragment of its pathway.

reaction | equation | compartment | EC | gene rule | PMID
D-Glyceraldehyde-3-phosphate:NAD+ oxidoreductase(phosphorylating) | NAD + Phosphate + Glyceraldehyde3-phosphate <=> NADH + H+ + 1,3-Bisphospho-D-glycerate | cytosol | 1.2.1.12, 1.2.1.59 | bin29.fa_assembly.RAST.CDS.1417 and bin29.fa_assembly.RAST.CDS.1417_mRNA | -
ATP:3-phospho-D-glycerate 1-phosphotransferase | ATP + 3-Phosphoglycerate <=> ADP + 1,3-Bisphospho-D-glycerate | cytosol | 2.7.2.3 | bin29.fa_assembly.RAST.CDS.1416_mRNA and bin29.fa_assembly.RAST.CDS.1416 | -
GTP:oxaloacetate carboxy-lyase (adding GTP;phosphoenolpyruvate-forming) | Oxaloacetate + GTP => CO2 + GDP + Phosphoenolpyruvate | cytosol | 4.1.1.32 | bin29.fa_assembly.RAST.CDS.1324_mRNA and bin29.fa_assembly.RAST.CDS.1324 | -
ATP:pyruvate 2-O-phosphotransferase | ADP + Phosphoenolpyruvate + H+ => ATP + Pyruvate | cytosol | 2.7.1.40 | bin29.fa_assembly.RAST.CDS.2068_mRNA and bin29.fa_assembly.RAST.CDS.2068 | -
(S)-Lactate:NAD+ oxidoreductase | NAD + L-Lactate <=> NADH + Pyruvate + H+ | cytosol | 1.1.1.27 | bin29.fa_assembly.RAST.CDS.1589_mRNA and bin29.fa_assembly.RAST.CDS.1589 | -
pyruvate:thiamin diphosphate acetaldehydetransferase (decarboxylating) | Pyruvate + TPP + H+ => CO2 + 2-Hydroxyethyl-ThPP | cytosol | 4.1.1.1, 1.2.4.1, 2.2.1.6 | (bin29.fa_assembly.RAST.CDS.1179_mRNA and bin29.fa_assembly.RAST.CDS.1179) or (bin29.fa_assembly.RAST.CDS.1180 and bin29.fa_assembly.RAST.CDS.396 and bin29.fa_assembly.RAST.CDS.396_mRNA and bin29.fa_assembly.RAST.CDS.1180_mRNA) | -
pyruvate:ferredoxin 2-oxidoreductase (CoA-acetylating) | CoA + Pyruvate + 2 Oxidizedferredoxin => CO2 + Acetyl-CoA + H+ + 2 Reducedferredoxin | cytosol | 1.2.7.-, 1.2.7.1 | (bin29.fa_assembly.RAST.CDS.3244 and bin29.fa_assembly.RAST.CDS.3244_mRNA) or bin29.fa_assembly.RAST.CDS.2538 or bin29.fa_assembly.RAST.CDS.2537 or bin29.fa_assembly.RAST.CDS.2536 | -
2-phospho-D-glycerate hydro-lyase (phosphoenolpyruvate-forming) | 2-Phospho-D-glycerate <=> H2O + Phosphoenolpyruvate | cytosol | 4.2.1.11 | bin29.fa_assembly.RAST.CDS.1404 and bin29.fa_assembly.RAST.CDS.1404_mRNA | -
glycogen synthase (ADPGlc) | ADPglucose + glycogen(n-1) <=> ADP + Glycogen | cytosol | 2.4.1.21 | bin29.fa_assembly.RAST.CDS.582_mRNA and bin29.fa_assembly.RAST.CDS.582 | -
2-Phospho-D-glycerate 2,3-phosphomutase | 2-Phospho-D-glycerate <=> 3-Phosphoglycerate | cytosol | 5.4.2.11, 5.4.2.1, 5.4.2.12 | bin29.fa_assembly.RAST.CDS.1415 and bin29.fa_assembly.RAST.CDS.1415_mRNA | -
Ethanol:NAD+ oxidoreductase | NAD + Ethanol <=> NADH + H+ + Acetaldehyde | cytosol | 1.1.1.1, 1.1.1.71 | bin29.fa_assembly.RAST.CDS.1352 and bin29.fa_assembly.RAST.CDS.608 and bin29.fa_assembly.RAST.CDS.1352_mRNA | -
Acetate:CoA ligase (AMP-forming) | ATP + CoA + Acetate => PPi + AMP + Acetyl-CoA + H+ | cytosol | 6.2.1.1 | bin29.fa_assembly.RAST.CDS.2256_mRNA and bin29.fa_assembly.RAST.CDS.1831_mRNA and bin29.fa_assembly.RAST.CDS.1831 and bin29.fa_assembly.RAST.CDS.2256 | -
D-glucose-6-phosphate aldose-ketose-isomerase | D-glucose-6-phosphate <=> D-fructose-6-phosphate | cytosol | 5.3.1.9 | (bin29.fa_assembly.RAST.CDS.1707_mRNA and bin29.fa_assembly.RAST.CDS.1707) or (bin29.fa_assembly.RAST.CDS.2185 and bin29.fa_assembly.RAST.CDS.2185_mRNA) | -
ATP:alpha-D-glucose 6-phosphotransferase | ATP + ALPHA-D-GLUCOSE <=> ADP + H+ + 6-O-phosphonato-alpha-D-glucopyranose | cytosol | 2.7.1.2, 2.7.1.1 | bin29.fa_assembly.RAST.CDS.1538_mRNA and bin29.fa_assembly.RAST.CDS.1538 | -

Genes: bin29.fa_assembly.RAST.CDS.2068_mRNA, bin29.fa_assembly.RAST.CDS.2068, bin29.fa_assembly.RAST.CDS.1417, bin29.fa_assembly.RAST.CDS.1417_mRNA, bin29.fa_assembly.RAST.CDS.1324_mRNA, bin29.fa_assembly.RAST.CDS.1324, bin29.fa_assembly.RAST.CDS.1589_mRNA, bin29.fa_assembly.RAST.CDS.1589, bin29.fa_assembly.RAST.CDS.582_mRNA, bin29.fa_assembly.RAST.CDS.582, bin29.fa_assembly.RAST.CDS.1416_mRNA, bin29.fa_assembly.RAST.CDS.1416, bin29.fa_assembly.RAST.CDS.1415, bin29.fa_assembly.RAST.CDS.1415_mRNA, bin29.fa_assembly.RAST.CDS.1352, bin29.fa_assembly.RAST.CDS.608, bin29.fa_assembly.RAST.CDS.1352_mRNA, bin29.fa_assembly.RAST.CDS.1179_mRNA, bin29.fa_assembly.RAST.CDS.1179, bin29.fa_assembly.RAST.CDS.1180, bin29.fa_assembly.RAST.CDS.396, bin29.fa_assembly.RAST.CDS.396_mRNA, bin29.fa_assembly.RAST.CDS.1180_mRNA, bin29.fa_assembly.RAST.CDS.1404, bin29.fa_assembly.RAST.CDS.1404_mRNA, bin29.fa_assembly.RAST.CDS.2256_mRNA, bin29.fa_assembly.RAST.CDS.1831_mRNA, bin29.fa_assembly.RAST.CDS.1831, bin29.fa_assembly.RAST.CDS.2256, bin29.fa_assembly.RAST.CDS.1707_mRNA, bin29.fa_assembly.RAST.CDS.1707, bin29.fa_assembly.RAST.CDS.2185, bin29.fa_assembly.RAST.CDS.2185_mRNA, bin29.fa_assembly.RAST.CDS.3244, bin29.fa_assembly.RAST.CDS.3244_mRNA, bin29.fa_assembly.RAST.CDS.2538, bin29.fa_assembly.RAST.CDS.2537, bin29.fa_assembly.RAST.CDS.2536, bin29.fa_assembly.RAST.CDS.1538_mRNA, bin29.fa_assembly.RAST.CDS.1538

Subsystem: Glycolysis / Gluconeogenesis